# Cardiolipin Biosynthesis CL(8:0/i-12:0/15:0/a-25:0) (PW379981)

Organism: Homo sapiens
Category: Metabolic

## Reactions among these elements
1. Dihydroxyacetone phosphate + NADH => Glycerol 3-phosphate + NAD; enzyme: Glycerol-3-phosphate dehydrogenase [NAD(+)], cytoplasmic (GPD1)
2. Octanoyl-CoA + Glycerol 3-phosphate => Coenzyme A + LysoPA(8:0/0:0); enzyme: Glycerol-3-phosphate acyltransferase (GPAM)
3. LysoPA(8:0/0:0) + Isododecanoyl-CoA => Coenzyme A + PA(8:0/i-12:0); enzyme: 1-Acyl-sn-glycerol-3-phosphate acyltransferase epsilon

## Proteins
Glycerol-3-phosphate dehydrogenase [NAD(+)], cytoplasmic (GPD1, P21695); 1-Acyl-sn-glycerol-3-phosphate acyltransferase epsilon (AGPAT5, Q9NUQ2); Phosphatidate cytidylyltransferase 2 (CDS2, O95674); CDP-diacylglycerol--glycerol-3-phosphate 3-phosphatidyltransferase, mitochondrial (PGS1, Q32NB8); Phosphatidylglycerophosphatase and protein-tyrosine phosphatase 1 (PTPMT1, Q8WUK0); Cardiolipin synthase (CRLS1, Q9UJA2); Glycerol-3-phosphate acyltransferase

## Genes in the diagram
GPAM

## Metabolites
Coenzyme A; Cytidine monophosphate; Cytidine triphosphate; Dihydroxyacetone phosphate; Glycerol 3-phosphate; Hydrogen Ion; Isododecanoyl-CoA; LysoPA(8:0/0:0); NAD; NADH; Octanoyl-CoA; PA(8:0/i-12:0); PG(16:0/16:0); Phosphate; Pyrophosphate; Water

## Summary
Cardiolipin (CL) is an important component of the inner mitochondrial membrane where it constitutes about 20% of the total lipid composition. It is essential for the optimal function of numerous enzymes that are involved in mitochondrial energy metabolism (Wikipedia). Cardiolipin biosynthesis occurs mainly in the mitochondria, but there also exists an alternative synthesis route for CDP-diacylglycerol that takes place in the endoplasmic reticulum. This second route may supplement this pathway. All membrane-localized enzymes are coloured dark green in the image. First, dihydroxyacetone phosphate (or glycerone phosphate) from glycolysis is used by the cytosolic enzyme glycerol-3-phosphate dehydrogenase [NAD(+)] to synthesize sn-glycerol 3-phosphate. Second, the mitochondrial outer membrane enzyme glycerol-3-phosphate acyltransferase esterifies an acyl-group to the sn-1 position of sn-glycerol 3-phosphate to form 1-acyl-sn-glycerol 3-phosphate (lysophosphatidic acid or LPA). Third, the enzyme 1-acyl-sn-glycerol-3-phosphate acyltransferase converts LPA into phosphatidic acid (PA or 1,2-diacyl-sn-glycerol 3-phosphate) by esterifying an acyl-group to the sn-2 position of the glycerol backbone. PA is then transferred to the inner mitochondrial membrane to continue cardiolipin synthesis. Fourth, magnesium-dependent phosphatidate cytidylyltransferase catalyzes the conversion of PA into CDP-diacylglycerol. Fifth, CDP-diacylglycerol--glycerol-3-phosphate 3-phosphatidyltransferase synthesizes phosphatidylglycerophosphate (PGP). Sixth, phosphatidylglycerophosphatase and protein-tyrosine phosphatase dephosphorylates PGP to form phosphatidylglycerol (PG). Last, cardiolipin synthase catalyzes the synthesis of cardiolipin by transferring a phosphatidyl group from a second CDP-diacylglycerol to PG. It requires a divalent metal cation cofactor.

## References
PMID 16678169, PMID 21173190, PMID 22409430, PMID 16460752